Inositol phosphate metabolism in Prevotella melaninogenica ATCC 25845
Subsystem of 553174.6 (emmamglass/PATHGENN), a genome-scale metabolic model of Prevotella melaninogenica ATCC 25845. It holds 4 reactions and 6 genes.
The model file names no subsystems; reactions are grouped by the subsystem or pathway that their identifiers have in BiGG, VMH, KEGG or MetaCyc, so a group may be only a fragment of its pathway.
Gene identifiers with a prefix, such as fpp:FPB0191_00112, appear to be sequence matches in KEGG and can belong to other species.

1. Inositol-1,3,4,5-Tetrakisphosphate 3-Phosphatase (rxn17854_c), EC 3.1.3.62
   Inositol 1,3,4,5-tetrakisphosphate + H2O <=> Ins(1,4,5)P3 + Phosphate  (cytosol)
   Genes: fpp:FPB0191_00112

2. scyllo-inositol:NADP+ oxidoreductase (rxn16801_c), EC 1.1.1.-, 1.1.1.371
   scyllo-Inositol + NADP <=> 2-Inosose + NADPH + H+  (cytosol)
   Genes: bcr:BCAH187_A3622 or pmz:HMPREF0659_A6352 or liv:LIV_2148

3. Scyllo-Inositol:Nad+ Oxidoreductase (rxn16800_c), EC 1.1.1.-, 1.1.1.370
   scyllo-Inositol + NAD <=> NADH + H+ + 2-Inosose  (cytosol)
   Genes: psac:PSM36_1243

4. Myo-Inositol-Hexaphosphate 3-Phosphohydrolase (rxn28543_c), EC 3.1.3.62, 3.1.3.8
   Phytate + H2O <=> Inositol 1,2,4,5,6-pentakisphosphate + Phosphate  (cytosol)
   Genes: nsp:BMF81_00383

Genes: fpp:FPB0191_00112, bcr:BCAH187_A3622, pmz:HMPREF0659_A6352, liv:LIV_2148, psac:PSM36_1243, nsp:BMF81_00383